Cardiolipin Biosynthesis CL(11:0/11:0/i-14:0/i-19:0) (SMP0257249)

Organism: Mus musculus
Category: Metabolite Pathway / Metabolic

Reactions among these elements
1. Dihydroxyacetone phosphate + NADH => Glycerol 3-phosphate + NAD; catalyst: Glycerol-3-phosphate dehydrogenase [NAD(+)], cytoplasmic (Gpd1)

Proteins
Glycerol-3-phosphate dehydrogenase [NAD(+)], cytoplasmic (Gpd1, P13707); Glycerol-3-phosphate dehydrogenase [NAD(+)], cytoplasmic (Gpd1, Q5DTS5); 1-Acyl-sn-glycerol-3-phosphate acyltransferase epsilon (Agpat5, Q9D1E8); 1-acyl-sn-glycerol-3-phosphate acyltransferase epsilon (Agpat5, Q8CGN6); Phosphatidate cytidylyltransferase 2 (Cds2, Q99L43); Phosphatidate cytidylyltransferase 2 (Cds2, Q6NSU1); CDP-diacylglycerol--glycerol-3-phosphate 3-phosphatidyltransferase, mitochondrial (Pgs1, Q8BHF7); CDP-diacylglycerol--glycerol-3-phosphate 3-phosphatidyltransferase, mitochondrial (Pgs1, Q8R4R7); Phosphatidylglycerophosphatase and protein-tyrosine phosphatase 1 (Ptpmt1, Q66GT5); Phosphatidylglycerophosphatase and protein-tyrosine phosphatase 1 (Ptpmt1, Q9D622); Glycerol-3-phosphate acyltransferase; Cardiolipin synthase

Genes in the diagram
Gpam, Crls1

Metabolites
CDP-DG(i-14:0/i-19:0); Coenzyme A; Cytidine monophosphate; Cytidine triphosphate; Dihydroxyacetone phosphate; Glycerol 3-phosphate; Hydrogen Ion; NAD; NADH; PG(16:0/16:0); Phosphate; Pyrophosphate; Undecanoyl-CoA; Water

Summary
Cardiolipin (CL) is an important component of the inner mitochondrial membrane where it constitutes about 20% of the total lipid composition. It is essential for the optimal function of numerous enzymes that are involved in mitochondrial energy metabolism (Wikipedia). Cardiolipin biosynthesis occurs mainly in the mitochondria, but there also exists an alternative synthesis route for CDP-diacylglycerol that takes place in the endoplasmic reticulum. This second route may supplement this pathway. All membrane-localized enzymes are coloured dark green in the image. First, dihydroxyacetone phosphate (or glycerone phosphate) from glycolysis is used by the cytosolic enzyme glycerol-3-phosphate dehydrogenase [NAD(+)] to synthesize sn-glycerol 3-phosphate. Second, the mitochondrial outer membrane enzyme glycerol-3-phosphate acyltransferase esterifies an acyl-group to the sn-1 position of sn-glycerol 3-phosphate to form 1-acyl-sn-glycerol 3-phosphate (lysophosphatidic acid or LPA). Third, the enzyme 1-acyl-sn-glycerol-3-phosphate acyltransferase converts LPA into phosphatidic acid (PA or 1,2-diacyl-sn-glycerol 3-phosphate) by esterifying an acyl-group to the sn-2 position of the glycerol backbone. PA is then transferred to the inner mitochondrial membrane to continue cardiolipin synthesis. Fourth, magnesium-dependent phosphatidate cytidylyltransferase catalyzes the conversion of PA into CDP-diacylglycerol. Fifth, CDP-diacylglycerol--glycerol-3-phosphate 3-phosphatidyltransferase synthesizes phosphatidylglycerophosphate (PGP). Sixth, phosphatidylglycerophosphatase and protein-tyrosine phosphatase dephosphorylates PGP to form phosphatidylglycerol (PG). Last, cardiolipin synthase catalyzes the synthesis of cardiolipin by transferring a phosphatidyl group from a second CDP-diacylglycerol to PG. It requires a divalent metal cation cofactor.

References
PMID 3027100, PMID 3755721, PMID 3015943, PMID 1721057, PMID 16682971, PMID 16141072